Pyrimidine synthesis in Staphylococcus aureus LVP5
Subsystem of AGORA2 Staphylococcus aureus LVP5, a genome-scale metabolic model of Staphylococcus aureus LVP5, version 2.01. It holds 23 reactions and 14 genes.

1. Carbamoyl-Phosphate Synthase (Glutamine-Hydrolysing) (CBPS), EC 6.3.5.5
   2 ATP + L-glutamine + H2O + Bicarbonate → 2 ADP + Carbamoyl phosphate + L-glutamate + 2 H+ + phosphate  (cytosol)
   Genes: 1278075.4.1384_1.peg or 1278075.4.1385_4.peg

2. aspartate carbamoyltransferase (ASPCT), EC 2.1.3.2
   L-aspartate + Carbamoyl phosphate → N-Carbamoyl-L-aspartate + H+ + phosphate  (cytosol)
   Genes: 1278075.4.1387_5.peg

3. Dihydroorotase (DHORTS), EC 3.5.2.3
   (S)-dihydroorotate + H2O ⇌ N-Carbamoyl-L-aspartate + H+  (cytosol)
   Genes: 1278075.4.1386_6.peg

4. CTP Synthase (Glutamine) (CTPS2), EC 6.3.4.2
   ATP + L-glutamine + H2O + UTP → ADP + CTP + L-glutamate + 2 H+ + phosphate  (cytosol)
   Genes: 1278075.4.2367_19.peg

5. dihydoorotic acid dehydrogenase (quinone8) (DHORD2), EC 1.3.5.2
   (S)-dihydroorotate + Ubiquinone-8 → Orotate + Ubiquinol-8  (cytosol)
   Genes: 1278075.4.639_7.peg

6. Orotidine-5-phosphate pyrophosphate phosphoribosyltransferase (OROTPT), EC 2.4.2.10
   Orotate + 5-Phospho-alpha-D-ribose 1-diphosphate → Orotidine 5-phosphate + Diphosphate  (cytosol)
   Genes: 1278075.4.1382_13.peg

7. Orotidine-5-Phosphate Decarboxylase (OMPDC), EC 4.1.1.23
   H+ + Orotidine 5-phosphate → CO2 + UMP  (cytosol)
   Genes: 1278075.4.1383_14.peg

8. dihydroorotic acid (menaquinone-8) (DHORD5), EC 1.3.5.2
   (S)-dihydroorotate + Menaquinone 8 → Menaquinol 8 + Orotate  (cytosol)
   Genes: 1278075.4.639_7.peg

9. Uridine Kinase (ATP:Uridine) (URIK1), EC 2.7.1.213, 2.7.1.48
   ATP + Uridine → ADP + H+ + UMP  (cytosol)
   Genes: G350_RS0102540

10. cytidine kinase (dCTP:Cytidine) (URIK10), EC 2.7.1.48
   Cytidine + dCTP → CMP + dCDP + H+  (cytosol)
   Genes: G350_RS0102540

11. cytidine kinase (dUTP:Cytidine) (URIK11), EC 2.7.1.48
   Cytidine + dUTP → CMP + dUDP + H+  (cytosol)
   Genes: G350_RS0102540

12. cytidine kinase (dATP:Cytidine) (URIK12), EC 2.7.1.48
   Cytidine + dATP → CMP + dADP + H+  (cytosol)
   Genes: G350_RS0102540

13. cytidine kinase (dGTP:Cytidine) (URIK13), EC 2.7.1.48
   Cytidine + dGTP → CMP + dGDP + H+  (cytosol)
   Genes: G350_RS0102540

14. cytidine kinase (dTTP:Cytidine) (URIK14), EC 2.7.1.48
   Cytidine + dTTP → CMP + dTDP + H+  (cytosol)
   Genes: G350_RS0102540

15. uridine kinase (GTP:Uridine) (URIK2), EC 2.7.1.48
   GTP + Uridine → GDP + H+ + UMP  (cytosol)
   Genes: G350_RS0102540

16. uridine kinase (ITP:Uridine) (URIK3), EC 2.7.1.48
   ITP(3-) + Uridine → H+ + IDP(3-) + UMP  (cytosol)
   Genes: G350_RS0102540

17. uridine kinase (UTP:Uridine) (URIK4), EC 2.7.1.48
   Uridine + UTP → H+ + UDP + UMP  (cytosol)
   Genes: G350_RS0102540

18. uridine kinase (dCTP:Uridine) (URIK5), EC 2.7.1.48
   dCTP + Uridine → dCDP + H+ + UMP  (cytosol)
   Genes: G350_RS0102540

19. uridine kinase (dUTP:Uridine) (URIK6), EC 2.7.1.48
   dUTP + Uridine → dUDP + H+ + UMP  (cytosol)
   Genes: G350_RS0102540

20. uridine kinase (dATP:Uridine) (URIK7), EC 2.7.1.48
   dATP + Uridine → dADP + H+ + UMP  (cytosol)
   Genes: G350_RS0102540

21. uridine kinase (dGTP:Uridine) (URIK8), EC 2.7.1.48
   dGTP + Uridine → dGDP + H+ + UMP  (cytosol)
   Genes: G350_RS0102540

22. uridine kinase (dTTP:Uridine) (URIK9), EC 2.7.1.48
   dTTP + Uridine → dTDP + H+ + UMP  (cytosol)
   Genes: G350_RS0102540

23. yUMP synthetase (YUMPS), EC 4.2.1.70
   alpha-D-Ribose 5-phosphate + uracil ⇌ H2O + Pseudouridine 5-phosphate  (cytosol)
   Genes: (G350_RS0107175 and G350_RS0100125) or unknown genes and G350_RS0107565 and unknown gene and G350_RS0101930 and G350_RS0104450)